Phosphatidylethanolamine Biosynthesis PE(14:0/20:5(5Z,8Z,11Z,14Z,16E)-OH(18R)) (SMP0127109, PW128728)

Organism: Homo sapiens
Category: Metabolic

Description:
Phosphatidylethanolamines (PE) are a class of phospholipids that incorporate a phosphoric acid headgroup into a diacylglycerol backbone. They are the second most abundant phospholipid in eukaryotic cell membranes, and contrary to phosphatidylcholine, it is concentrated with phosphatidylserine in the cell membrane's inner leaflet. In Homo sapiens, there exist two phosphatidylethanolamine biosynthesis pathways. In the visualization, all enzymes that are dark green in colour are membrane-localized. The first pathway synthesizes phosphatidylethanolamine from ethanolamine via the Kennedy pathway. First, the cytosol-localized enzyme choline/ethanolamine kinase catalyzes the conversion of choline into phosphocholine. Second, choline-phosphate cytidylyltransferase, localized to the endoplasmic reticulum membrane, catalyzes the conversion of phosphocholine to CDP-choline. Last, choline/ethanolaminephosphotransferase catalyzes phosphatidylcholine biosynthesis from CDP-choline. It requires either magnesium or manganese ions as cofactors. Phosphatidylethanolamine is also synthesized from phosphatidylserine at the mitochondrial inner membrane by phosphatidylserine decarboxylase. Phosphatidylserine, itself, is synthesized using a base-exchange reaction with phosphatidylcholine. This reaction is catalyzed by phosphatidylserine synthase which is located in the endoplasmic reticulum membrane.

Reactions among these elements:
1. Ethanolamine + Adenosine triphosphate => O-Phosphoethanolamine + Adenosine diphosphate + Hydrogen Ion; catalysed by Choline/ethanolamine kinase (CHKA)
2. Cytidine triphosphate + O-Phosphoethanolamine => Pyrophosphate + CDP-ethanolamine; catalysed by Ethanolamine-phosphate cytidylyltransferase (PCYT2)

Proteins:
Choline/ethanolamine kinase (CHKB, Q9Y259); Ethanolamine-phosphate cytidylyltransferase (PCYT2, Q99447); PhosphatidylSerine SYnthase; Choline/EthanolaminePhosphoTransferase

Genes in the diagram:
CHKA, PTDSS1, PISD, CEPT1

Metabolites:
Adenosine diphosphate; Adenosine triphosphate; Carbon dioxide; CDP-ethanolamine; Choline; Cytidine monophosphate; Cytidine triphosphate; Ethanolamine; Hydrogen Ion; L-Serine; O-Phosphoethanolamine; Phosphatidylcholine; Pyrophosphate

References:
PMID 22791820, PMID 10893425, PMID 19915674, PMID 1618328, PMID 16554811, PMID 15489334, PMID 9083101, PMID 14702039